Pathway: Ubiquinone and other terpenoid-quinone biosynthesis - Pseudomonas brassicacearum DF41
KEGG pathway pbc00130
Organism: Pseudomonas brassicacearum DF41 (Prokaryotes > Bacteria > other Gammaproteobacteria > Pseudomonas)
Derived from the reference map by orthology, which does not show that the pathway is active here.
Class: Metabolism > Metabolism of cofactors and vitamins

Ubiquinone biosynthesis, prokaryotes, chorismate (+ polyprenyl-PP) => ubiquinol (module M00117, complete in this genome):
Step 1: Chorismate <=> 4-Hydroxybenzoate. 4-Hydroxybenzoate + Pyruvate <=> Chorismate (R01302, EC 4.1.3.40). Catalysed by chorismate lyase: CD58_29290.
Step 2: 4-Hydroxybenzoate + all-trans-Polyprenyl diphosphate => 4-Hydroxy-3-polyprenylbenzoate. all-trans-Polyprenyl diphosphate + 4-Hydroxybenzoate <=> 4-Hydroxy-3-polyprenylbenzoate + Diphosphate (R05000, EC 2.5.1.39). Catalysed by 4-hydroxybenzoate polyprenyltransferase: ubiA (CD58_29295).
Step 3: 4-Hydroxy-3-polyprenylbenzoate => 2-Polyprenylphenol. 2-Polyprenylphenol + CO2 <=> 4-Hydroxy-3-polyprenylbenzoate (R04985, EC 4.1.1.98). Catalysed by 4-hydroxy-3-polyprenylbenzoate decarboxylase: CD58_28445; flavin prenyltransferase: CD58_26055.
Step 4: 2-Polyprenylphenol => 2-Polyprenyl-6-hydroxyphenol. 2-Polyprenylphenol + NADPH + H+ + Oxygen <=> 2-Polyprenyl-6-hydroxyphenol + NADP+ + H2O (R08768, EC 1.14.13.240). Catalysed by 2-polyprenylphenol 6-hydroxylase: CD58_28360.
Step 5: 2-Polyprenyl-6-hydroxyphenol => 2-Polyprenyl-6-methoxyphenol. 2-Polyprenyl-6-hydroxyphenol + S-Adenosyl-L-methionine <=> 2-Polyprenyl-6-methoxyphenol + S-Adenosyl-L-homocysteine (R08769, EC 2.1.1.222). Catalysed by 2-polyprenyl-6-hydroxyphenyl methylase / 3-demethylubiquinone-9 3-methyltransferase: CD58_08625.
Step 6: 2-Polyprenyl-6-methoxyphenol => 2-Methoxy-6-all-trans-polyprenyl-1,4-benzoquinol. 2-Polyprenyl-6-methoxyphenol + Oxygen <=> 2-Methoxy-6-all-trans-polyprenyl-1,4-benzoquinol + H2O (R12658, EC 1.14.13.-). Catalysed by 2-octaprenyl-6-methoxyphenol hydroxylase: CD58_28365.
Step 7: 2-Methoxy-6-all-trans-polyprenyl-1,4-benzoquinol => 5-Methoxy-2-methyl-3-(all-trans-polyprenyl)benzene-1,4-diol. S-Adenosyl-L-methionine + 2-Methoxy-6-all-trans-polyprenyl-1,4-benzoquinol <=> S-Adenosyl-L-homocysteine + 5-Methoxy-2-methyl-3-(all-trans-polyprenyl)benzene-1,4-diol (R09737, EC 2.1.1.201). Catalysed by demethylmenaquinone methyltransferase / 2-methoxy-6-polyprenyl-1,4-benzoquinol methylase: ubiE (CD58_01995).
Step 8: 5-Methoxy-2-methyl-3-(all-trans-polyprenyl)benzene-1,4-diol => 3-Demethylubiquinol. 5-Methoxy-2-methyl-3-(all-trans-polyprenyl)benzene-1,4-diol + Reduced acceptor + Oxygen <=> 3-Demethylubiquinol + Acceptor + H2O (R12067, EC 1.14.99.60). Catalysed by 3-demethoxyubiquinol 3-hydroxylase: CD58_26855.
Step 9: 3-Demethylubiquinol => Ubiquinol. S-Adenosyl-L-methionine + 3-Demethylubiquinol <=> S-Adenosyl-L-homocysteine + Ubiquinol (R12657, EC 2.1.1.64). Catalysed by 2-polyprenyl-6-hydroxyphenyl methylase / 3-demethylubiquinone-9 3-methyltransferase: CD58_08625.

Ubiquinone biosynthesis, O2-independent, prokaryotes, chorismate (+ polyprenyl-PP) => ubiquinol (module M00989, complete in this genome):
Step 1: Chorismate <=> 4-Hydroxybenzoate. Reaction R01302 (CD58_29290), as in step 1 of module M00117.
Step 2: 4-Hydroxybenzoate + all-trans-Polyprenyl diphosphate => 4-Hydroxy-3-polyprenylbenzoate. Reaction R05000 (ubiA), as in step 2 of module M00117.
Step 3: 4-Hydroxy-3-polyprenylbenzoate => 2-Polyprenylphenol. Reaction R04985 (CD58_28445, CD58_26055), as in step 3 of module M00117.
Step 4: 2-Polyprenylphenol => 2-Polyprenyl-6-hydroxyphenol. 2-Polyprenylphenol + Prephenate + Acceptor <=> 2-Polyprenyl-6-hydroxyphenol + Phenylpyruvate + CO2 + Reduced acceptor (R13439, EC 1.97.1.15). Catalysed by 2-(all-trans-polyprenyl)phenol 6-hydroxylase (prephenate) UbiU: CD58_13125; 2-(all-trans-polyprenyl)phenol 6-hydroxylase (prephenate) UbiV: CD58_13130.
Step 5: 2-Polyprenyl-6-hydroxyphenol => 2-Polyprenyl-6-methoxyphenol. Reaction R08769 (CD58_08625), as in step 5 of module M00117.
Step 6: 2-Polyprenyl-6-methoxyphenol => 2-Methoxy-6-all-trans-polyprenyl-1,4-benzoquinol. 2-Polyprenyl-6-methoxyphenol + Prephenate + Acceptor <=> 2-Methoxy-6-all-trans-polyprenyl-1,4-benzoquinol + Phenylpyruvate + CO2 + Reduced acceptor (R13440, EC 1.97.1.15). Catalysed by 2-(all-trans-polyprenyl)phenol 6-hydroxylase (prephenate) UbiU: CD58_13125; 2-(all-trans-polyprenyl)phenol 6-hydroxylase (prephenate) UbiV: CD58_13130.
Step 7: 2-Methoxy-6-all-trans-polyprenyl-1,4-benzoquinol => 5-Methoxy-2-methyl-3-(all-trans-polyprenyl)benzene-1,4-diol. Reaction R09737 (ubiE), as in step 7 of module M00117.
Step 8: 5-Methoxy-2-methyl-3-(all-trans-polyprenyl)benzene-1,4-diol => 3-Demethylubiquinol. 5-Methoxy-2-methyl-3-(all-trans-polyprenyl)benzene-1,4-diol + Prephenate + Acceptor <=> 3-Demethylubiquinol + Phenylpyruvate + CO2 + Reduced acceptor (R13441, EC 1.97.1.15). Catalysed by 2-(all-trans-polyprenyl)phenol 6-hydroxylase (prephenate) UbiU: CD58_13125; 2-(all-trans-polyprenyl)phenol 6-hydroxylase (prephenate) UbiV: CD58_13130.
Step 9: 3-Demethylubiquinol => Ubiquinol. Reaction R12657 (CD58_08625), as in step 9 of module M00117.

Further reactions:
  1,4-Dihydroxy-2-naphthoyl-CoA => 1,4-Dihydroxy-2-naphthoate. 1,4-Dihydroxy-2-naphthoyl-CoA + H2O <=> 1,4-Dihydroxy-2-naphthoate + CoA (R07262, EC 3.1.2.28). Catalysed by 1,4-dihydroxy-2-naphthoyl-CoA hydrolase: CD58_21730.
  Demethylmenaquinol => Menaquinol. Demethylmenaquinol + S-Adenosyl-L-methionine <=> Menaquinol + S-Adenosyl-L-homocysteine (R09736, EC 2.1.1.163). Catalysed by demethylmenaquinone methyltransferase / 2-methoxy-6-polyprenyl-1,4-benzoquinol methylase: ubiE.
  Phylloquinone => Phylloquinol. Phylloquinone + NADH + H+ <=> Phylloquinol + NAD+ (R03816, EC 1.6.5.2). Catalysed by NAD(P)H dehydrogenase (quinone): CD58_14375; NAD(P)H dehydrogenase (quinone): CD58_22575.
  Links 2-Polyprenyl-3-methyl-6-methoxy-1,4-benzoquinone and 2-Polyprenyl-3-methyl-5-hydroxy-6-methoxy-1,4-benzoquinone. 2-Polyprenyl-3-methyl-6-methoxy-1,4-benzoquinone + Reduced acceptor + Oxygen <=> 2-Polyprenyl-3-methyl-5-hydroxy-6-methoxy-1,4-benzoquinone + Acceptor + H2O (R08775, EC 1.14.13.-). Catalysed by 3-demethoxyubiquinol 3-hydroxylase: CD58_26855.
  Menaquinone => Menaquinol. Menaquinone + H+ + NADH <=> Menaquinol + NAD+ (R02964, EC 1.6.5.2). Catalysed by NAD(P)H dehydrogenase (quinone): CD58_14375; NAD(P)H dehydrogenase (quinone): CD58_22575.
  3-(4-Hydroxyphenyl)pyruvate => Homogentisate. 3-(4-Hydroxyphenyl)pyruvate + Oxygen <=> Homogentisate + CO2 (R02521, EC 1.13.11.27). Catalysed by 4-hydroxyphenylpyruvate dioxygenase: CD58_12030.
  4-Hydroxybenzoyl-CoA => 4-Hydroxybenzoate. 4-Hydroxybenzoyl-CoA + H2O <=> 4-Hydroxybenzoate + CoA (R01301, EC 3.1.2.23). Catalysed by 4-hydroxybenzoyl-CoA thioesterase: CD58_23505.
  2-Polyprenyl-6-methoxyphenol + Oxygen <=> 2-Polyprenyl-6-methoxy-1,4-benzoquinone + H2O (R08773, EC 1.14.13.-). Catalysed by 2-octaprenyl-6-methoxyphenol hydroxylase: CD58_28365.
  2-Polyprenyl-6-methoxy-1,4-benzoquinone + S-Adenosyl-L-methionine <=> 2-Polyprenyl-3-methyl-6-methoxy-1,4-benzoquinone + S-Adenosyl-L-homocysteine (R08774). Catalysed by demethylmenaquinone methyltransferase / 2-methoxy-6-polyprenyl-1,4-benzoquinol methylase: ubiE.

Other genes on the map:
  CD58_13135: lipid carrier protein [K24843]

Modules complete in this genome:
  Ubiquinone biosynthesis, prokaryotes, chorismate (+ polyprenyl-PP) => ubiquinol (M00117)
  Ubiquinone biosynthesis, O2-independent, prokaryotes, chorismate (+ polyprenyl-PP) => ubiquinol (M00989)
